Transport, extracellular in Homo sapiens (part 2 of 5)
Subsystem of MCF-7 (SysBioChalmers/EnzymeConstrained_humanModels), a genome-scale metabolic model of Homo sapiens. It holds 1174 reactions and 125 genes.

237. HMR_5537
   asparagine [cytosol] + phenylalanine [extracellular] → asparagine [extracellular] + phenylalanine [cytosol]
   Genes: SLC7A5

238. HMR_5757
   asparagine [extracellular] + Na+ [extracellular] + tryptophan [cytosol] → asparagine [cytosol] + Na+ [cytosol] + tryptophan [extracellular]
   Genes: SLC7A6

239. HMR_5545
   asparagine [cytosol] + tyrosine [extracellular] → asparagine [extracellular] + tyrosine [cytosol]
   Genes: SLC7A5

240. HMR_5758
   asparagine [extracellular] + Na+ [extracellular] + phenylalanine [cytosol] → asparagine [cytosol] + Na+ [cytosol] + phenylalanine [extracellular]
   Genes: SLC7A6

241. HMR_5552
   asparagine [cytosol] + cysteine [extracellular] → asparagine [extracellular] + cysteine [cytosol]
   Genes: SLC7A5

242. HMR_5759
   asparagine [extracellular] + Na+ [extracellular] + tyrosine [cytosol] → asparagine [cytosol] + Na+ [cytosol] + tyrosine [extracellular]
   Genes: SLC7A6

243. HMR_5558
   asparagine [cytosol] + leucine [extracellular] → asparagine [extracellular] + leucine [cytosol]
   Genes: SLC7A5

244. HMR_5760
   asparagine [extracellular] + cysteine [cytosol] + Na+ [extracellular] → asparagine [cytosol] + cysteine [extracellular] + Na+ [cytosol]
   Genes: SLC7A6 or SLC1A5

245. HMR_5563
   asparagine [cytosol] + proline [extracellular] → asparagine [extracellular] + proline [cytosol]
   Genes: SLC7A5

246. HMR_5761
   asparagine [extracellular] + leucine [cytosol] + Na+ [extracellular] → asparagine [cytosol] + leucine [extracellular] + Na+ [cytosol]
   Genes: SLC7A6

247. HMR_5568
   asparagine [cytosol] + valine [extracellular] → asparagine [extracellular] + valine [cytosol]
   Genes: SLC7A5

248. HMR_5762
   asparagine [extracellular] + Na+ [extracellular] + proline [cytosol] → asparagine [cytosol] + Na+ [cytosol] + proline [extracellular]
   Genes: SLC7A6

249. HMR_5569
   asparagine [cytosol] + threonine [extracellular] → asparagine [extracellular] + threonine [cytosol]
   Genes: SLC7A5

250. HMR_5763
   asparagine [extracellular] + Na+ [extracellular] + valine [cytosol] → asparagine [cytosol] + Na+ [cytosol] + valine [extracellular]
   Genes: SLC7A6

251. HMR_5570
   asparagine [cytosol] + homoserine [extracellular] → asparagine [extracellular] + homoserine [cytosol]
   Genes: SLC7A5

252. HMR_5764
   asparagine [extracellular] + Na+ [extracellular] + threonine [cytosol] → asparagine [cytosol] + Na+ [cytosol] + threonine [extracellular]
   Genes: SLC7A6 or SLC1A5

253. HMR_5571
   asparagine [cytosol] + isoleucine [extracellular] → asparagine [extracellular] + isoleucine [cytosol]
   Genes: SLC7A5

254. HMR_5765
   asparagine [extracellular] + homoserine [cytosol] + Na+ [extracellular] → asparagine [cytosol] + homoserine [extracellular] + Na+ [cytosol]
   Genes: SLC7A6

255. HMR_5597
   asparagine [cytosol] + glycine [extracellular] + Na+ [extracellular] → asparagine [extracellular] + glycine [cytosol] + Na+ [cytosol]
   Genes: SLC7A6 or SLC7A5

256. HMR_5766
   asparagine [extracellular] + isoleucine [cytosol] + Na+ [extracellular] → asparagine [cytosol] + isoleucine [extracellular] + Na+ [cytosol]
   Genes: SLC7A6

257. HMR_5627
   asparagine [cytosol] + glutamine [extracellular] + Na+ [extracellular] → asparagine [extracellular] + glutamine [cytosol] + Na+ [cytosol]
   Genes: SLC7A6 or SLC1A5

258. HMR_5882
   asparagine [extracellular] + lysine [cytosol] + Na+ [extracellular] → asparagine [cytosol] + lysine [extracellular] + Na+ [cytosol]
   Genes: SLC7A6

259. HMR_5642
   asparagine [cytosol] + Na+ [extracellular] + serine [extracellular] → asparagine [extracellular] + Na+ [cytosol] + serine [cytosol]
   Genes: SLC7A6 or SLC1A5

260. HMR_5883
   arginine [cytosol] + asparagine [extracellular] + Na+ [extracellular] → arginine [extracellular] + asparagine [cytosol] + Na+ [cytosol]
   Genes: SLC7A6

261. HMR_5068
   arginine [extracellular] → arginine [cytosol]
   Genes: SLC7A2 or SLC7A1

262. HMR_5578
   arginine [cytosol] + lysine [extracellular] → arginine [extracellular] + lysine [cytosol]
   Genes: SLC7A6 or SLC7A5 or SLC3A2

263. HMR_5923
   arginine [extracellular] + glycine [cytosol] → arginine [cytosol] + glycine [extracellular]
   Genes: SLC7A6

264. HMR_5582
   arginine [cytosol] + ornithine [extracellular] → arginine [extracellular] + ornithine [cytosol]
   Genes: SLC7A6 or SLC7A5

265. HMR_5925
   arginine [extracellular] + glutamine [cytosol] → arginine [cytosol] + glutamine [extracellular]
   Genes: SLC7A6

266. HMR_5583
   arginine [cytosol] + histidine [extracellular] → arginine [extracellular] + histidine [cytosol]
   Genes: SLC7A6 or SLC7A5

267. HMR_5926
   arginine [extracellular] + serine [cytosol] → arginine [cytosol] + serine [extracellular]
   Genes: SLC7A6

268. HMR_5584
   arginine [cytosol] + citrulline [extracellular] → arginine [extracellular] + citrulline [cytosol]
   Genes: SLC7A6 or SLC7A5

269. HMR_5927
   arginine [extracellular] + methionine [cytosol] → arginine [cytosol] + methionine [extracellular]
   Genes: SLC7A6

270. HMR_5828
   arginine [cytosol] + glycine [extracellular] + Na+ [extracellular] → arginine [extracellular] + glycine [cytosol] + Na+ [cytosol]
   Genes: SLC7A6

271. HMR_5928
   arginine [extracellular] + tryptophan [cytosol] → arginine [cytosol] + tryptophan [extracellular]
   Genes: SLC7A6

272. HMR_5838
   arginine [cytosol] + glutamine [extracellular] + Na+ [extracellular] → arginine [extracellular] + glutamine [cytosol] + Na+ [cytosol]
   Genes: SLC7A6

273. HMR_5929
   arginine [extracellular] + phenylalanine [cytosol] → arginine [cytosol] + phenylalanine [extracellular]
   Genes: SLC7A6

274. HMR_5843
   arginine [cytosol] + Na+ [extracellular] + serine [extracellular] → arginine [extracellular] + Na+ [cytosol] + serine [cytosol]
   Genes: SLC7A6

275. HMR_5930
   arginine [extracellular] + tyrosine [cytosol] → arginine [cytosol] + tyrosine [extracellular]
   Genes: SLC7A6

276. HMR_5848
   arginine [cytosol] + methionine [extracellular] + Na+ [extracellular] → arginine [extracellular] + methionine [cytosol] + Na+ [cytosol]
   Genes: SLC7A6

277. HMR_5931
   arginine [extracellular] + cysteine [cytosol] → arginine [cytosol] + cysteine [extracellular]
   Genes: SLC7A6

278. HMR_5853
   arginine [cytosol] + Na+ [extracellular] + tryptophan [extracellular] → arginine [extracellular] + Na+ [cytosol] + tryptophan [cytosol]
   Genes: SLC7A6

279. HMR_5932
   arginine [extracellular] + leucine [cytosol] → arginine [cytosol] + leucine [extracellular]
   Genes: SLC7A6

280. HMR_5858
   arginine [cytosol] + Na+ [extracellular] + phenylalanine [extracellular] → arginine [extracellular] + Na+ [cytosol] + phenylalanine [cytosol]
   Genes: SLC7A6

281. HMR_5933
   arginine [extracellular] + proline [cytosol] → arginine [cytosol] + proline [extracellular]
   Genes: SLC7A6

282. HMR_5863
   arginine [cytosol] + Na+ [extracellular] + tyrosine [extracellular] → arginine [extracellular] + Na+ [cytosol] + tyrosine [cytosol]
   Genes: SLC7A6

283. HMR_5934
   arginine [extracellular] + asparagine [cytosol] → arginine [cytosol] + asparagine [extracellular]
   Genes: SLC7A6

284. HMR_5868
   arginine [cytosol] + cysteine [extracellular] + Na+ [extracellular] → arginine [extracellular] + cysteine [cytosol] + Na+ [cytosol]
   Genes: SLC7A6

285. HMR_5935
   arginine [extracellular] + valine [cytosol] → arginine [cytosol] + valine [extracellular]
   Genes: SLC7A6

286. HMR_5873
   arginine [cytosol] + leucine [extracellular] + Na+ [extracellular] → arginine [extracellular] + leucine [cytosol] + Na+ [cytosol]
   Genes: SLC7A6 or SLC3A2

287. HMR_5936
   arginine [extracellular] + threonine [cytosol] → arginine [cytosol] + threonine [extracellular]
   Genes: SLC7A6

288. HMR_5878
   arginine [cytosol] + Na+ [extracellular] + proline [extracellular] → arginine [extracellular] + Na+ [cytosol] + proline [cytosol]
   Genes: SLC7A6

289. HMR_5937
   arginine [extracellular] + homoserine [cytosol] → arginine [cytosol] + homoserine [extracellular]
   Genes: SLC7A6

290. HMR_5888
   arginine [cytosol] + Na+ [extracellular] + valine [extracellular] → arginine [extracellular] + Na+ [cytosol] + valine [cytosol]
   Genes: SLC7A6

291. HMR_5938
   arginine [extracellular] + isoleucine [cytosol] → arginine [cytosol] + isoleucine [extracellular]
   Genes: SLC7A6

292. HMR_5893
   arginine [cytosol] + Na+ [extracellular] + threonine [extracellular] → arginine [extracellular] + Na+ [cytosol] + threonine [cytosol]
   Genes: SLC7A6

293. HMR_8629
   arginine [extracellular] + Na+ [extracellular] → arginine [cytosol] + Na+ [cytosol]
   Genes: ENSG00000087916

294. HMR_5898
   arginine [cytosol] + homoserine [extracellular] + Na+ [extracellular] → arginine [extracellular] + homoserine [cytosol] + Na+ [cytosol]
   Genes: SLC7A6

295. HMR_9592
   arginine [extracellular] + chloride [extracellular] + 2 Na+ [extracellular] → arginine [cytosol] + chloride [cytosol] + 2 Na+ [cytosol]
   Genes: ENSG00000087916 or SLC6A9

296. HMR_5903
   arginine [cytosol] + isoleucine [extracellular] + Na+ [extracellular] → arginine [extracellular] + isoleucine [cytosol] + Na+ [cytosol]
   Genes: SLC7A6

297. (reversible)
   arginine [extracellular] + lysine [cytosol] → arginine [cytosol] + lysine [extracellular]
   Genes: SLC7A6 or SLC7A5 or SLC3A2

298. HMR_5071
   lysine [extracellular] → lysine [cytosol]
   Genes: SLC7A2 or SLC7A1

299. HMR_5579
   lysine [cytosol] + ornithine [extracellular] → lysine [extracellular] + ornithine [cytosol]
   Genes: SLC7A6 or SLC7A5

300. HMR_5580
   histidine [cytosol] + lysine [extracellular] → histidine [extracellular] + lysine [cytosol]
   Genes: SLC7A6 or SLC7A5

301. HMR_5333
   histidine [extracellular] + Na+ [extracellular] → histidine [cytosol] + Na+ [cytosol]
   Genes: ENSG00000087916 or SLC38A2

302. HMR_5070
   histidine [cytosol] → histidine [extracellular]
   Genes: SLC7A2 or SLC7A8 or SLC7A5 or SLC36A1 or SLC7A1 or SLC43A1 or SLC43A2 or SLC3A2

303. HMR_5586
   citrulline [cytosol] + histidine [extracellular] → citrulline [extracellular] + histidine [cytosol]
   Genes: SLC7A6 or SLC7A5

304. HMR_5971
   citrulline [extracellular] + glycine [cytosol] → citrulline [cytosol] + glycine [extracellular]
   Genes: SLC7A6

305. HMR_4849
   citrulline [cytosol] → citrulline [extracellular]
   Genes: SLC7A2

306. HMR_5973
   citrulline [extracellular] + glutamine [cytosol] → citrulline [cytosol] + glutamine [extracellular]
   Genes: SLC7A6

307. HMR_5581
   citrulline [cytosol] + lysine [extracellular] → citrulline [extracellular] + lysine [cytosol]
   Genes: SLC7A6 or SLC7A5

308. HMR_5974
   citrulline [extracellular] + serine [cytosol] → citrulline [cytosol] + serine [extracellular]
   Genes: SLC7A6

309. HMR_5831
   citrulline [cytosol] + glycine [extracellular] + Na+ [extracellular] → citrulline [extracellular] + glycine [cytosol] + Na+ [cytosol]
   Genes: SLC7A6

310. HMR_5975
   citrulline [extracellular] + methionine [cytosol] → citrulline [cytosol] + methionine [extracellular]
   Genes: SLC7A6

311. HMR_5841
   citrulline [cytosol] + glutamine [extracellular] + Na+ [extracellular] → citrulline [extracellular] + glutamine [cytosol] + Na+ [cytosol]
   Genes: SLC7A6

312. HMR_5976
   citrulline [extracellular] + tryptophan [cytosol] → citrulline [cytosol] + tryptophan [extracellular]
   Genes: SLC7A6

313. HMR_5846
   citrulline [cytosol] + Na+ [extracellular] + serine [extracellular] → citrulline [extracellular] + Na+ [cytosol] + serine [cytosol]
   Genes: SLC7A6

314. HMR_5977
   citrulline [extracellular] + phenylalanine [cytosol] → citrulline [cytosol] + phenylalanine [extracellular]
   Genes: SLC7A6

315. HMR_5851
   citrulline [cytosol] + methionine [extracellular] + Na+ [extracellular] → citrulline [extracellular] + methionine [cytosol] + Na+ [cytosol]
   Genes: SLC7A6

316. HMR_5978
   citrulline [extracellular] + tyrosine [cytosol] → citrulline [cytosol] + tyrosine [extracellular]
   Genes: SLC7A6

317. HMR_5856
   citrulline [cytosol] + Na+ [extracellular] + tryptophan [extracellular] → citrulline [extracellular] + Na+ [cytosol] + tryptophan [cytosol]
   Genes: SLC7A6

318. HMR_5979
   citrulline [extracellular] + cysteine [cytosol] → citrulline [cytosol] + cysteine [extracellular]
   Genes: SLC7A6

319. HMR_5861
   citrulline [cytosol] + Na+ [extracellular] + phenylalanine [extracellular] → citrulline [extracellular] + Na+ [cytosol] + phenylalanine [cytosol]
   Genes: SLC7A6

320. HMR_5980
   citrulline [extracellular] + leucine [cytosol] → citrulline [cytosol] + leucine [extracellular]
   Genes: SLC7A6

321. HMR_5866
   citrulline [cytosol] + Na+ [extracellular] + tyrosine [extracellular] → citrulline [extracellular] + Na+ [cytosol] + tyrosine [cytosol]
   Genes: SLC7A6

322. HMR_5981
   citrulline [extracellular] + proline [cytosol] → citrulline [cytosol] + proline [extracellular]
   Genes: SLC7A6

323. HMR_5871
   citrulline [cytosol] + cysteine [extracellular] + Na+ [extracellular] → citrulline [extracellular] + cysteine [cytosol] + Na+ [cytosol]
   Genes: SLC7A6

324. HMR_5982
   asparagine [cytosol] + citrulline [extracellular] → asparagine [extracellular] + citrulline [cytosol]
   Genes: SLC7A6

325. HMR_5884
   asparagine [extracellular] + Na+ [extracellular] + ornithine [cytosol] → asparagine [cytosol] + Na+ [cytosol] + ornithine [extracellular]
   Genes: SLC7A6

326. HMR_5657
   asparagine [cytosol] + methionine [extracellular] + Na+ [extracellular] → asparagine [extracellular] + methionine [cytosol] + Na+ [cytosol]
   Genes: SLC7A6 or SLC7A5

327. HMR_5885
   asparagine [extracellular] + histidine [cytosol] + Na+ [extracellular] → asparagine [cytosol] + histidine [extracellular] + Na+ [cytosol]
   Genes: SLC7A6

328. HMR_5672
   asparagine [cytosol] + Na+ [extracellular] + tryptophan [extracellular] → asparagine [extracellular] + Na+ [cytosol] + tryptophan [cytosol]
   Genes: SLC7A6 or SLC7A5

329. HMR_5886
   asparagine [extracellular] + citrulline [cytosol] + Na+ [extracellular] → asparagine [cytosol] + citrulline [extracellular] + Na+ [cytosol]
   Genes: SLC7A6

330. HMR_5687
   asparagine [cytosol] + Na+ [extracellular] + phenylalanine [extracellular] → asparagine [extracellular] + Na+ [cytosol] + phenylalanine [cytosol]
   Genes: SLC7A6

331. HMR_6382
   asparagine [extracellular] + H+ [cytosol] + Na+ [extracellular] → asparagine [cytosol] + H+ [extracellular] + Na+ [cytosol]
   Genes: ENSG00000087916 or SLC38A1 or SLC38A2

332. HMR_5702
   asparagine [cytosol] + Na+ [extracellular] + tyrosine [extracellular] → asparagine [extracellular] + Na+ [cytosol] + tyrosine [cytosol]
   Genes: SLC7A6

333. (reversible)
   asparagine [extracellular] + glycine [cytosol] → asparagine [cytosol] + glycine [extracellular]
   Genes: SLC7A5

334. HMR_5717
   asparagine [cytosol] + cysteine [extracellular] + Na+ [extracellular] → asparagine [extracellular] + cysteine [cytosol] + Na+ [cytosol]
   Genes: SLC7A6 or SLC1A5 or SLC1A4

335. (reversible)
   asparagine [extracellular] + glutamine [cytosol] → asparagine [cytosol] + glutamine [extracellular]
   Genes: SLC7A5

336. HMR_5732
   asparagine [cytosol] + leucine [extracellular] + Na+ [extracellular] → asparagine [extracellular] + leucine [cytosol] + Na+ [cytosol]
   Genes: SLC7A6

337. (reversible)
   asparagine [extracellular] + serine [cytosol] → asparagine [cytosol] + serine [extracellular]
   Genes: SLC7A5

338. HMR_5747
   asparagine [cytosol] + Na+ [extracellular] + proline [extracellular] → asparagine [extracellular] + Na+ [cytosol] + proline [cytosol]
   Genes: SLC7A6

339. (reversible)
   asparagine [extracellular] + methionine [cytosol] → asparagine [cytosol] + methionine [extracellular]
   Genes: SLC7A5

340. HMR_5778
   asparagine [cytosol] + Na+ [extracellular] + valine [extracellular] → asparagine [extracellular] + Na+ [cytosol] + valine [cytosol]
   Genes: SLC7A6

341. (reversible)
   asparagine [extracellular] + tryptophan [cytosol] → asparagine [cytosol] + tryptophan [extracellular]
   Genes: SLC7A5

342. HMR_5793
   asparagine [cytosol] + Na+ [extracellular] + threonine [extracellular] → asparagine [extracellular] + Na+ [cytosol] + threonine [cytosol]
   Genes: SLC7A6 or SLC1A5

343. (reversible)
   asparagine [extracellular] + phenylalanine [cytosol] → asparagine [cytosol] + phenylalanine [extracellular]
   Genes: SLC7A5

344. HMR_5808
   asparagine [cytosol] + homoserine [extracellular] + Na+ [extracellular] → asparagine [extracellular] + homoserine [cytosol] + Na+ [cytosol]
   Genes: SLC7A6

345. (reversible)
   asparagine [extracellular] + tyrosine [cytosol] → asparagine [cytosol] + tyrosine [extracellular]
   Genes: SLC7A5

346. HMR_5823
   asparagine [cytosol] + isoleucine [extracellular] + Na+ [extracellular] → asparagine [extracellular] + isoleucine [cytosol] + Na+ [cytosol]
   Genes: SLC7A6

347. (reversible)
   asparagine [extracellular] + cysteine [cytosol] → asparagine [cytosol] + cysteine [extracellular]
   Genes: SLC7A5

348. HMR_5918
   asparagine [cytosol] + lysine [extracellular] → asparagine [extracellular] + lysine [cytosol]
   Genes: SLC7A6

349. (reversible)
   asparagine [extracellular] + leucine [cytosol] → asparagine [cytosol] + leucine [extracellular]
   Genes: SLC7A5

350. HMR_5950
   asparagine [cytosol] + ornithine [extracellular] → asparagine [extracellular] + ornithine [cytosol]
   Genes: SLC7A6

351. (reversible)
   asparagine [extracellular] + proline [cytosol] → asparagine [cytosol] + proline [extracellular]
   Genes: SLC7A5

352. HMR_5966
   asparagine [cytosol] + histidine [extracellular] → asparagine [extracellular] + histidine [cytosol]
   Genes: SLC7A6

353. (reversible)
   asparagine [extracellular] + valine [cytosol] → asparagine [cytosol] + valine [extracellular]
   Genes: SLC7A5

354. HMR_5314
   Na+ [extracellular] + valine [extracellular] → Na+ [cytosol] + valine [cytosol]
   Genes: ENSG00000087916

355. HMR_5089
   valine [cytosol] → valine [extracellular]
   Genes: SLC7A2 or SLC7A8 or SLC7A5 or SLC36A1 or SLC7A1 or SLC43A1 or SLC43A2 or SLC3A2

356. HMR_5469
   glycine [cytosol] + valine [extracellular] → glycine [extracellular] + valine [cytosol]
   Genes: SLC7A5

357. HMR_5459
   glutamine [cytosol] + glycine [extracellular] → glutamine [extracellular] + glycine [cytosol]
   Genes: SLC7A5

358. HMR_5308
   glutamine [extracellular] + Na+ [extracellular] → glutamine [cytosol] + Na+ [cytosol]
   Genes: ENSG00000087916 or SLC1A5 or SLC38A1 or SLC38A2

359. HMR_5078
   glutamine [cytosol] → glutamine [extracellular]
   Genes: SLC7A2 or SLC7A8 or SLC7A5 or SLC36A1 or SLC7A1 or SLC43A1 or SLC43A2 or SLC3A2

360. HMR_5492
   cysteine [cytosol] + glutamine [extracellular] → cysteine [extracellular] + glutamine [cytosol]
   Genes: SLC7A5 or SLC3A2

361. HMR_5084
   cysteine [extracellular] → cysteine [cytosol]
   Genes: SLC7A2 or SLC7A8 or SLC7A5 or SLC36A1 or SLC7A1 or SLC43A1 or SLC43A2 or SLC3A2

362. HMR_5465
   cysteine [cytosol] + glycine [extracellular] → cysteine [extracellular] + glycine [cytosol]
   Genes: SLC7A8 or SLC7A5 or SLC3A2

363. HMR_5707
   cysteine [extracellular] + glycine [cytosol] + Na+ [extracellular] → cysteine [cytosol] + glycine [extracellular] + Na+ [cytosol]
   Genes: SLC7A6

364. HMR_5504
   cysteine [cytosol] + serine [extracellular] → cysteine [extracellular] + serine [cytosol]
   Genes: SLC7A5

365. HMR_5709
   cysteine [extracellular] + glutamine [cytosol] + Na+ [extracellular] → cysteine [cytosol] + glutamine [extracellular] + Na+ [cytosol]
   Genes: SLC7A6 or SLC1A5 or SLC1A4

366. HMR_5515
   cysteine [cytosol] + methionine [extracellular] → cysteine [extracellular] + methionine [cytosol]
   Genes: SLC7A5

367. HMR_5710
   cysteine [extracellular] + Na+ [extracellular] + serine [cytosol] → cysteine [cytosol] + Na+ [cytosol] + serine [extracellular]
   Genes: SLC7A6 or SLC1A5 or SLC1A4

368. HMR_5525
   cysteine [cytosol] + tryptophan [extracellular] → cysteine [extracellular] + tryptophan [cytosol]
   Genes: SLC7A5

369. HMR_5711
   cysteine [extracellular] + methionine [cytosol] + Na+ [extracellular] → cysteine [cytosol] + methionine [extracellular] + Na+ [cytosol]
   Genes: SLC7A6

370. HMR_5534
   cysteine [cytosol] + phenylalanine [extracellular] → cysteine [extracellular] + phenylalanine [cytosol]
   Genes: SLC7A5

371. HMR_5712
   cysteine [extracellular] + Na+ [extracellular] + tryptophan [cytosol] → cysteine [cytosol] + Na+ [cytosol] + tryptophan [extracellular]
   Genes: SLC7A6

372. HMR_5542
   cysteine [cytosol] + tyrosine [extracellular] → cysteine [extracellular] + tyrosine [cytosol]
   Genes: SLC7A5

373. HMR_5713
   cysteine [extracellular] + Na+ [extracellular] + phenylalanine [cytosol] → cysteine [cytosol] + Na+ [cytosol] + phenylalanine [extracellular]
   Genes: SLC7A6

374. HMR_5551
   cysteine [cytosol] + proline [extracellular] → cysteine [extracellular] + proline [cytosol]
   Genes: SLC7A5

375. HMR_5714
   cysteine [extracellular] + Na+ [extracellular] + tyrosine [cytosol] → cysteine [cytosol] + Na+ [cytosol] + tyrosine [extracellular]
   Genes: SLC7A6

376. HMR_5553
   cysteine [cytosol] + valine [extracellular] → cysteine [extracellular] + valine [cytosol]
   Genes: SLC7A5

377. HMR_5715
   cysteine [extracellular] + leucine [cytosol] + Na+ [extracellular] → cysteine [cytosol] + leucine [extracellular] + Na+ [cytosol]
   Genes: SLC7A6

378. HMR_5554
   cysteine [cytosol] + threonine [extracellular] → cysteine [extracellular] + threonine [cytosol]
   Genes: SLC7A5

379. HMR_5716
   cysteine [extracellular] + Na+ [extracellular] + proline [cytosol] → cysteine [cytosol] + Na+ [cytosol] + proline [extracellular]
   Genes: SLC7A6

380. HMR_5555
   cysteine [cytosol] + homoserine [extracellular] → cysteine [extracellular] + homoserine [cytosol]
   Genes: SLC7A5

381. HMR_5718
   cysteine [extracellular] + Na+ [extracellular] + valine [cytosol] → cysteine [cytosol] + Na+ [cytosol] + valine [extracellular]
   Genes: SLC7A6

382. HMR_5556
   cysteine [cytosol] + isoleucine [extracellular] → cysteine [extracellular] + isoleucine [cytosol]
   Genes: SLC7A5

383. HMR_5719
   cysteine [extracellular] + Na+ [extracellular] + threonine [cytosol] → cysteine [cytosol] + Na+ [cytosol] + threonine [extracellular]
   Genes: SLC7A6 or SLC1A5 or SLC1A4 or SLC7A11

384. HMR_5594
   cysteine [cytosol] + glycine [extracellular] + Na+ [extracellular] → cysteine [extracellular] + glycine [cytosol] + Na+ [cytosol]
   Genes: SLC7A6 or SLC7A5

385. HMR_5720
   cysteine [extracellular] + homoserine [cytosol] + Na+ [extracellular] → cysteine [cytosol] + homoserine [extracellular] + Na+ [cytosol]
   Genes: SLC7A6

386. HMR_5624
   cysteine [cytosol] + glutamine [extracellular] + Na+ [extracellular] → cysteine [extracellular] + glutamine [cytosol] + Na+ [cytosol]
   Genes: SLC7A6 or SLC1A5

387. HMR_5721
   cysteine [extracellular] + isoleucine [cytosol] + Na+ [extracellular] → cysteine [cytosol] + isoleucine [extracellular] + Na+ [cytosol]
   Genes: SLC7A6

388. HMR_5639
   cysteine [cytosol] + Na+ [extracellular] + serine [extracellular] → cysteine [extracellular] + Na+ [cytosol] + serine [cytosol]
   Genes: SLC7A6 or SLC1A5 or SLC1A4

389. HMR_5867
   cysteine [extracellular] + lysine [cytosol] + Na+ [extracellular] → cysteine [cytosol] + lysine [extracellular] + Na+ [cytosol]
   Genes: SLC7A6

390. HMR_5654
   cysteine [cytosol] + methionine [extracellular] + Na+ [extracellular] → cysteine [extracellular] + methionine [cytosol] + Na+ [cytosol]
   Genes: SLC7A6 or SLC7A5

391. HMR_5869
   cysteine [extracellular] + Na+ [extracellular] + ornithine [cytosol] → cysteine [cytosol] + Na+ [cytosol] + ornithine [extracellular]
   Genes: SLC7A6

392. HMR_5669
   cysteine [cytosol] + Na+ [extracellular] + tryptophan [extracellular] → cysteine [extracellular] + Na+ [cytosol] + tryptophan [cytosol]
   Genes: SLC7A6 or SLC7A5

393. HMR_5870
   cysteine [extracellular] + histidine [cytosol] + Na+ [extracellular] → cysteine [cytosol] + histidine [extracellular] + Na+ [cytosol]
   Genes: SLC7A6

394. HMR_5684
   cysteine [cytosol] + Na+ [extracellular] + phenylalanine [extracellular] → cysteine [extracellular] + Na+ [cytosol] + phenylalanine [cytosol]
   Genes: SLC7A6

395. HMR_6377
   cysteine [extracellular] + Na+ [extracellular] → cysteine [cytosol] + Na+ [cytosol]
   Genes: ENSG00000087916 or SLC1A5 or SLC1A4

396. HMR_5699
   cysteine [cytosol] + Na+ [extracellular] + tyrosine [extracellular] → cysteine [extracellular] + Na+ [cytosol] + tyrosine [cytosol]
   Genes: SLC7A6

397. HMR_9599
   chloride [extracellular] + cysteine [extracellular] + 2 Na+ [extracellular] → chloride [cytosol] + cysteine [cytosol] + 2 Na+ [cytosol]
   Genes: ENSG00000087916 or SLC6A9

398. HMR_5730
   cysteine [cytosol] + leucine [extracellular] + Na+ [extracellular] → cysteine [extracellular] + leucine [cytosol] + Na+ [cytosol]
   Genes: SLC7A6

399. (reversible)
   cysteine [extracellular] + glycine [cytosol] → cysteine [cytosol] + glycine [extracellular]
   Genes: SLC7A8 or SLC7A5 or SLC3A2

400. HMR_5745
   cysteine [cytosol] + Na+ [extracellular] + proline [extracellular] → cysteine [extracellular] + Na+ [cytosol] + proline [cytosol]
   Genes: SLC7A6

401. (reversible)
   cysteine [extracellular] + glutamine [cytosol] → cysteine [cytosol] + glutamine [extracellular]
   Genes: SLC7A5 or SLC3A2

402. HMR_5775
   cysteine [cytosol] + Na+ [extracellular] + valine [extracellular] → cysteine [extracellular] + Na+ [cytosol] + valine [cytosol]
   Genes: SLC7A6

403. (reversible)
   cysteine [extracellular] + serine [cytosol] → cysteine [cytosol] + serine [extracellular]
   Genes: SLC7A5

404. HMR_5790
   cysteine [cytosol] + Na+ [extracellular] + threonine [extracellular] → cysteine [extracellular] + Na+ [cytosol] + threonine [cytosol]
   Genes: SLC7A6 or SLC1A5 or SLC1A4

405. (reversible)
   cysteine [extracellular] + methionine [cytosol] → cysteine [cytosol] + methionine [extracellular]
   Genes: SLC7A5

406. HMR_5805
   cysteine [cytosol] + homoserine [extracellular] + Na+ [extracellular] → cysteine [extracellular] + homoserine [cytosol] + Na+ [cytosol]
   Genes: SLC7A6

407. (reversible)
   cysteine [extracellular] + tryptophan [cytosol] → cysteine [cytosol] + tryptophan [extracellular]
   Genes: SLC7A5

408. HMR_5820
   cysteine [cytosol] + isoleucine [extracellular] + Na+ [extracellular] → cysteine [extracellular] + isoleucine [cytosol] + Na+ [cytosol]
   Genes: SLC7A6

409. (reversible)
   cysteine [extracellular] + phenylalanine [cytosol] → cysteine [cytosol] + phenylalanine [extracellular]
   Genes: SLC7A5

410. HMR_5915
   cysteine [cytosol] + lysine [extracellular] → cysteine [extracellular] + lysine [cytosol]
   Genes: SLC7A6

411. (reversible)
   cysteine [extracellular] + tyrosine [cytosol] → cysteine [cytosol] + tyrosine [extracellular]
   Genes: SLC7A5

412. HMR_5947
   cysteine [cytosol] + ornithine [extracellular] → cysteine [extracellular] + ornithine [cytosol]
   Genes: SLC7A6

413. (reversible)
   cysteine [extracellular] + proline [cytosol] → cysteine [cytosol] + proline [extracellular]
   Genes: SLC7A5

414. HMR_5963
   cysteine [cytosol] + histidine [extracellular] → cysteine [extracellular] + histidine [cytosol]
   Genes: SLC7A6

415. (reversible)
   cysteine [extracellular] + valine [cytosol] → cysteine [cytosol] + valine [extracellular]
   Genes: SLC7A5

416. HMR_5496
   glutamine [cytosol] + valine [extracellular] → glutamine [extracellular] + valine [cytosol]
   Genes: SLC7A5

417. HMR_5617
   glutamine [extracellular] + glycine [cytosol] + Na+ [extracellular] → glutamine [cytosol] + glycine [extracellular] + Na+ [cytosol]
   Genes: SLC7A6 or SLC7A5

418. HMR_5487
   glutamine [cytosol] + serine [extracellular] → glutamine [extracellular] + serine [cytosol]
   Genes: SLC7A5 or SLC3A2

419. HMR_5619
   glutamine [extracellular] + Na+ [extracellular] + serine [cytosol] → glutamine [cytosol] + Na+ [cytosol] + serine [extracellular]
   Genes: SLC7A6 or SLC1A5

420. HMR_5488
   glutamine [cytosol] + methionine [extracellular] → glutamine [extracellular] + methionine [cytosol]
   Genes: SLC7A5

421. HMR_5620
   glutamine [extracellular] + methionine [cytosol] + Na+ [extracellular] → glutamine [cytosol] + methionine [extracellular] + Na+ [cytosol]
   Genes: SLC7A6 or SLC7A5

422. HMR_5489
   glutamine [cytosol] + tryptophan [extracellular] → glutamine [extracellular] + tryptophan [cytosol]
   Genes: SLC7A5

423. HMR_5621
   glutamine [extracellular] + Na+ [extracellular] + tryptophan [cytosol] → glutamine [cytosol] + Na+ [cytosol] + tryptophan [extracellular]
   Genes: SLC7A6 or SLC7A5

424. HMR_5490
   glutamine [cytosol] + phenylalanine [extracellular] → glutamine [extracellular] + phenylalanine [cytosol]
   Genes: SLC7A5

425. HMR_5622
   glutamine [extracellular] + Na+ [extracellular] + phenylalanine [cytosol] → glutamine [cytosol] + Na+ [cytosol] + phenylalanine [extracellular]
   Genes: SLC7A6 or SLC7A5

426. HMR_5491
   glutamine [cytosol] + tyrosine [extracellular] → glutamine [extracellular] + tyrosine [cytosol]
   Genes: SLC7A5

427. HMR_5623
   glutamine [extracellular] + Na+ [extracellular] + tyrosine [cytosol] → glutamine [cytosol] + Na+ [cytosol] + tyrosine [extracellular]
   Genes: SLC7A6 or SLC7A5

428. HMR_5493
   glutamine [cytosol] + leucine [extracellular] → glutamine [extracellular] + leucine [cytosol]
   Genes: SLC7A5

429. HMR_5625
   glutamine [extracellular] + leucine [cytosol] + Na+ [extracellular] → glutamine [cytosol] + leucine [extracellular] + Na+ [cytosol]
   Genes: SLC7A6 or SLC7A5

430. HMR_5494
   glutamine [cytosol] + proline [extracellular] → glutamine [extracellular] + proline [cytosol]
   Genes: SLC7A5

431. HMR_5626
   glutamine [extracellular] + Na+ [extracellular] + proline [cytosol] → glutamine [cytosol] + Na+ [cytosol] + proline [extracellular]
   Genes: SLC7A6 or SLC7A5

432. HMR_5497
   glutamine [cytosol] + threonine [extracellular] → glutamine [extracellular] + threonine [cytosol]
   Genes: SLC7A5 or SLC3A2

433. HMR_5628
   glutamine [extracellular] + Na+ [extracellular] + valine [cytosol] → glutamine [cytosol] + Na+ [cytosol] + valine [extracellular]
   Genes: SLC7A6 or SLC7A5

434. HMR_5498
   glutamine [cytosol] + homoserine [extracellular] → glutamine [extracellular] + homoserine [cytosol]
   Genes: SLC7A5

435. HMR_5629
   glutamine [extracellular] + Na+ [extracellular] + threonine [cytosol] → glutamine [cytosol] + Na+ [cytosol] + threonine [extracellular]
   Genes: SLC7A6 or SLC1A5

436. HMR_5499
   glutamine [cytosol] + isoleucine [extracellular] → glutamine [extracellular] + isoleucine [cytosol]
   Genes: SLC7A5

437. HMR_5630
   glutamine [extracellular] + homoserine [cytosol] + Na+ [extracellular] → glutamine [cytosol] + homoserine [extracellular] + Na+ [cytosol]
   Genes: SLC7A6 or SLC7A5

438. HMR_5588
   glutamine [cytosol] + glycine [extracellular] + Na+ [extracellular] → glutamine [extracellular] + glycine [cytosol] + Na+ [cytosol]
   Genes: SLC7A6 or SLC7A5

439. HMR_5631
   glutamine [extracellular] + isoleucine [cytosol] + Na+ [extracellular] → glutamine [cytosol] + isoleucine [extracellular] + Na+ [cytosol]
   Genes: SLC7A6 or SLC7A5

440. HMR_5634
   glutamine [cytosol] + Na+ [extracellular] + serine [extracellular] → glutamine [extracellular] + Na+ [cytosol] + serine [cytosol]
   Genes: SLC7A6 or SLC1A5

441. HMR_5837
   glutamine [extracellular] + lysine [cytosol] + Na+ [extracellular] → glutamine [cytosol] + lysine [extracellular] + Na+ [cytosol]
   Genes: SLC7A6

442. HMR_5649
   glutamine [cytosol] + methionine [extracellular] + Na+ [extracellular] → glutamine [extracellular] + methionine [cytosol] + Na+ [cytosol]
   Genes: SLC7A6 or SLC7A5

443. HMR_5839
   glutamine [extracellular] + Na+ [extracellular] + ornithine [cytosol] → glutamine [cytosol] + Na+ [cytosol] + ornithine [extracellular]
   Genes: SLC7A6

444. HMR_5664
   glutamine [cytosol] + Na+ [extracellular] + tryptophan [extracellular] → glutamine [extracellular] + Na+ [cytosol] + tryptophan [cytosol]
   Genes: SLC7A6 or SLC7A5

445. HMR_5840
   glutamine [extracellular] + histidine [cytosol] + Na+ [extracellular] → glutamine [cytosol] + histidine [extracellular] + Na+ [cytosol]
   Genes: SLC7A6

446. HMR_5679
   glutamine [cytosol] + Na+ [extracellular] + phenylalanine [extracellular] → glutamine [extracellular] + Na+ [cytosol] + phenylalanine [cytosol]
   Genes: SLC7A6

447. HMR_6380
   glutamine [extracellular] + H+ [cytosol] + Na+ [extracellular] → glutamine [cytosol] + H+ [extracellular] + Na+ [cytosol]
   Genes: ENSG00000087916 or SLC38A1 or SLC38A2

448. HMR_5694
   glutamine [cytosol] + Na+ [extracellular] + tyrosine [extracellular] → glutamine [extracellular] + Na+ [cytosol] + tyrosine [cytosol]
   Genes: SLC7A6

449. HMR_7643
   D-alanine [cytosol] + glutamine [extracellular] → D-alanine [extracellular] + glutamine [cytosol]
   Genes: SLC3A2

450. HMR_7645
   D-alanine [extracellular] + H+ [extracellular] → D-alanine [cytosol] + H+ [cytosol]
   Genes: SLC36A1

451. HMR_7644
   D-alanine [cytosol] + glycine [extracellular] → D-alanine [extracellular] + glycine [cytosol]
   Genes: SLC3A2

452. HMR_9190
   D-alanine [extracellular] → D-alanine [cytosol]
   Genes: SLC3A2

453. (reversible)
   D-alanine [extracellular] + glutamine [cytosol] → D-alanine [cytosol] + glutamine [extracellular]
   Genes: SLC3A2

454. HMR_8733
   D-serine [cytosol] + glutamine [extracellular] → D-serine [extracellular] + glutamine [cytosol]
   Genes: SLC3A2

455. HMR 9191
   D-serine [extracellular] → D-serine [cytosol]
   Genes: SLC3A2

456. HMR_8734
   D-serine [cytosol] + glycine [extracellular] → D-serine [extracellular] + glycine [cytosol]
   Genes: SLC3A2

457. (reversible)
   D-serine [extracellular] + glutamine [cytosol] → D-serine [cytosol] + glutamine [extracellular]
   Genes: SLC3A2

458. (reversible)
   glutamine [extracellular] → glutamine [cytosol]
   Genes: SLC7A2 or SLC7A8 or SLC7A5 or SLC36A1 or SLC7A1 or SLC43A1 or SLC43A2 or SLC3A2

459. HMR_5724
   glutamine [cytosol] + leucine [extracellular] + Na+ [extracellular] → glutamine [extracellular] + leucine [cytosol] + Na+ [cytosol]
   Genes: SLC7A6

460. (reversible)
   glutamine [extracellular] + glycine [cytosol] → glutamine [cytosol] + glycine [extracellular]
   Genes: SLC7A5

461. HMR_5739
   glutamine [cytosol] + Na+ [extracellular] + proline [extracellular] → glutamine [extracellular] + Na+ [cytosol] + proline [cytosol]
   Genes: SLC7A6

462. (reversible)
   glutamine [extracellular] + serine [cytosol] → glutamine [cytosol] + serine [extracellular]
   Genes: SLC7A5 or SLC3A2

463. HMR_5769
   glutamine [cytosol] + Na+ [extracellular] + valine [extracellular] → glutamine [extracellular] + Na+ [cytosol] + valine [cytosol]
   Genes: SLC7A6

464. (reversible)
   glutamine [extracellular] + methionine [cytosol] → glutamine [cytosol] + methionine [extracellular]
   Genes: SLC7A5

465. HMR_5784
   glutamine [cytosol] + Na+ [extracellular] + threonine [extracellular] → glutamine [extracellular] + Na+ [cytosol] + threonine [cytosol]
   Genes: SLC7A6 or SLC1A5

466. (reversible)
   glutamine [extracellular] + tryptophan [cytosol] → glutamine [cytosol] + tryptophan [extracellular]
   Genes: SLC7A5